Starch and sucrose metabolism in Saccharomyces cerevisiae S288C
Subsystem of The Consensus Genome-Scale Metabolic Model of Yeast (hongzhonglu/digital_cell_course), a genome-scale metabolic model of Saccharomyces cerevisiae S288C. It holds 20 reactions and 33 genes.

reaction | equation | compartment | EC | gene rule | PMID
1,3-beta-glucan synthase | UDP-D-glucose [cytoplasm] → (1->3)-beta-D-glucan [cell envelope] + H+ [cytoplasm] + UDP [cytoplasm] | several | 2.4.1.34 | (RHO1 and FKS1) or (RHO1 and GSC2) or (RHO1 and FKS3) | 7649185
1,6-beta-glucan synthase | UDP-D-glucose [cytoplasm] → (1->6)-beta-D-glucan [cell envelope] + H+ [cytoplasm] + UDP [cytoplasm] | several | - | SKN1 or KRE6 | 8321211
alpha,alpha-trehalase | H2O + trehalose → 2 D-glucose | vacuole | 3.2.1.28 | ATH1 or NTH2 | -
alpha,alpha-trehalose-phosphate synthase (UDP-forming) | D-glucose 6-phosphate + UDP-D-glucose → alpha,alpha-trehalose 6-phosphate + H+ + UDP | cytoplasm | 2.4.1.15, 3.1.3.12 | (TPS1 and TPS2 and TSL1) or (TPS1 and TPS2 and TPS3) | 21623372
trehalose-phosphatase | alpha,alpha-trehalose 6-phosphate + H2O → phosphate + trehalose | cytoplasm | 2.4.1.15, 3.1.3.12 | (TPS1 and TPS2 and TSL1) or (TPS1 and TPS2 and TPS3) | 21623372
alpha,alpha-trehalase | H2O + trehalose → 2 D-glucose | cytoplasm | 3.2.1.28 | NTH1 | 8764988
sucrose glucohydrolase | H2O + sucrose ⇌ D-fructose + D-glucose | cytoplasm | 3.2.1.10 | IMA2 | -
Isomaltose 6-alpha-D-glucanohydrolase | H2O + Isomaltose ⇌ D-glucose + alpha-D-Glucose | cytoplasm | 3.2.1.10 | IMA2 | -
Dextrin 6-alpha-D-glucanohydrolase | 2 H2O + Dextrin ⇌ 2 D-glucose | cytoplasm | 3.2.1.10 | IMA2 | -
Oligo-1,6-glucosidase IMA2 (EC 3.2.1.10) (Alpha-glucosidase) (Isomaltase 2) | H2O + Starch ⇌ 2 alpha-D-Glucose | cytoplasm | 3.2.1.10 | IMA2 | -
alpha-glucosidase | H2O + maltose → 2 D-glucose | cytoplasm | 3.2.1.10, 3.2.1.20 | MAL32 or IMA1 or MAL12 or IMA3 or IMA5 or IMA4 | -
exo-1,3-beta-glucan glucohydrase | (1->3)-beta-D-glucan + H2O → D-glucose | extracellular | 3.2.1.58, 3.2.1.6 | EXG2 or BGL2 or EXG1 or DSE4 or SPR1 | 8458852
alpha-glucosidase | H2O + turanose ⇌ D-fructose + D-glucose | extracellular | 3.2.1.20 | MAL32 or MAL12 | -
glucan 1,4-alpha-glucosidase, vacuole | glycogen + H2O → D-glucose | vacuole | 3.2.1.3 | SGA1 | 11486014
glycogen (starch) synthase | UDP-D-glucose → glycogen + H+ + UDP | cytoplasm | 2.4.1.11, 2.4.1.186 | (GSY1 and GLG2) or (GSY1 and GLG1) or (GLG2 and GSY2) or (GLG1 and GSY2) | 8900126
glucan 1,4-alpha-glucosidase | glycogen + H2O → D-glucose | cytoplasm | 2.4.1.25, 3.2.1.33 | GDB1 | 11094287
glycogen phosphorylase | glycogen + phosphate → D-glucose 1-phosphate | cytoplasm | 2.4.1.1 | GPH1 | -
sucrose hydrolyzing enzyme | H2O + sucrose → D-fructose + D-glucose | extracellular | 3.2.1.26 | SUC2 | -
alpha-glucosidase | H2O + 6-O-alpha-D-glucopyranosyl-D-fructofuranose → D-fructose + D-glucose | cytoplasm | 3.2.1.20 | - | -
Maltodextrin glucosidase (maltotriose) | H2O + alpha-maltotriose → D-glucose + maltose | extracellular | 3.2.1.20 | MAL32 or MAL12 | -

Genes: RHO1, FKS1, GSC2, FKS3, SKN1, KRE6, ATH1, NTH2, NTH1, TPS1, TPS2, TSL1, TPS3, MAL32, IMA1, MAL12, IMA3, IMA5, IMA4, EXG2, BGL2, EXG1, DSE4, SPR1, GDB1, SGA1, GSY1, GLG2, GLG1, GSY2, GPH1, SUC2, IMA2